De Novo Triacylglycerol Biosynthesis TG(i-19:0/21:0/8:0) (SMP0039628, PW040532)

Organism: Homo sapiens
Category: Metabolic

Description:
A triglyceride (TG, triacylglycerol, TAG, or triacylglyceride) is an ester derived from glycerol and three fatty acids. Triglycerides are the main constituents of body fat in humans and other animals, as well as vegetable fat. They are also present in the blood to enable the bidirectional transference of adipose fat and blood glucose from the liver, and are a major component of human skin oils. (Wikipedia) De novo biosynthesis of triglycerides is also known as the phosphatidic acid pathway, and it is mainly associated with the liver and adipose tissue. All membrane-localized enzymes are coloured dark green in the image. First, dihydroxyacetone phosphate (or glycerone phosphate) from glycolysis is used by the cytosolic enzyme glycerol-3-phosphate dehydrogenase [NAD(+)] to synthesize sn-glycerol 3-phosphate. Second, the mitochondrial outer membrane enzyme glycerol-3-phosphate acyltransferase esterifies an acyl-group to the sn-1 position of sn-glycerol 3-phosphate to form 1-acyl-sn-glycerol 3-phosphate (lysophosphatidic acid or LPA). The next three steps are localized to the endoplasmic reticulum membrane. The enzyme 1-acyl-sn-glycerol-3-phosphate acyltransferase converts LPA into phosphatidic acid (1,2-diacyl-sn-glycerol 3-phosphate) by esterifying an acyl-group to the sn-2 position of the glycerol backbone. Next, magnesium-dependent phosphatidate phosphatase catalyzes the conversion of phosphatidic acid into diacylglycerol. Last, the enzyme diacylglycerol O-acyltransferase synthesizes triacylglycerol from diacylglycerol and a fatty acyl-CoA.

Proteins:
Glycerol-3-phosphate acyltransferase 1, mitochondrial (GPAM, Q9HCL2); Glycerol-3-phosphate dehydrogenase [NAD(+)], cytoplasmic (GPD1, P21695); 1-acyl-sn-glycerol-3-phosphate acyltransferase alpha (AGPAT1, Q99943); Diacylglycerol O-acyltransferase 1 (DGAT1, O75907); Phosphatidate phosphatase LPIN1 (LPIN1, Q14693)

Metabolites:
Coenzyme A; DG(i-19:0/21:0/0:0); Dihydroxyacetone phosphate; Glycerol 3-phosphate; Heneicosanoyl-CoA; Hydrogen Ion; Isononadecanoyl-CoA; LPA(i-19:0/0:0); NAD; NADH; Octanoyl-CoA; PA(i-19:0/21:0); Phosphate; TG(i-19:0/21:0/8:0); Water

Reactions:
1. NADH + Dihydroxyacetone phosphate + Hydrogen Ion => NAD + Glycerol 3-phosphate; catalyst: Glycerol-3-phosphate dehydrogenase [NAD(+)], cytoplasmic (GPD1)
2. Isononadecanoyl-CoA + Glycerol 3-phosphate => Coenzyme A + LPA(i-19:0/0:0); catalyst: Glycerol-3-phosphate acyltransferase 1, mitochondrial (GPAM)
3. Heneicosanoyl-CoA + LPA(i-19:0/0:0) => Coenzyme A + PA(i-19:0/21:0); catalyst: 1-acyl-sn-glycerol-3-phosphate acyltransferase alpha (AGPAT1)
4. Water + PA(i-19:0/21:0) => DG(i-19:0/21:0/0:0) + Phosphate; catalyst: Phosphatidate phosphatase LPIN1 (LPIN1)
5. DG(i-19:0/21:0/0:0) + Octanoyl-CoA => Coenzyme A + TG(i-19:0/21:0/8:0); catalyst: Diacylglycerol O-acyltransferase 1 (DGAT1)

Linked pathways:
Glycolysis via Dihydroxyacetone phosphate

References:
PMID 18238778, PMID 21873652, PMID 16214399, PMID 8944226, PMID 24549054, PMID 7772607, PMID 14702039, PMID 17974005